2'-deoxy-alpha-D-ribose 1-phosphate degradation in Escherichia coli O157:H7 str. Sakai
Subsystem of Escherichia_coli_O157:H7_str._Sakai_Metacyc (JunGeng/Microbiota-D3), a genome-scale metabolic model of Escherichia coli O157:H7 str. Sakai. It holds 3 reactions and 5 genes.

1. deoxyribose 1,5-phosphomutase;phosphodeoxyribomutase, EC 5.4.2.7
   2-deoxy-alpha-D-ribose 1-phosphate <=> DEOXY-RIBOSE-5P  (system)
   Genes: deoB

2. deoxyribose-phosphate aldolase, EC 4.1.2.4
   DEOXY-RIBOSE-5P <=> acetaldehyde + D-glyceraldehyde 3-phosphate  (system)
   Genes: deoC

3. acetaldehyde dehydrogenase (acylating);acetaldehyde dehydrogenase (acetylating);acylating aldehyde dehydrogenase, EC 1.2.1.10
   acetaldehyde + coenzyme A + NAD+ <=> acetyl-CoA + NADH + H+  (system)
   Genes: mhpF or adhE or eutE